Indole alkaloid biosynthesis in an organism that the file does not name
Subsystem of halo_keggmodel_1 (Halo-GEM), a genome-scale metabolic model of an organism that the file does not name. It holds 7 reactions and 1 gene.

reaction | equation | compartment | EC | gene rule | PMID
R03820: Strictosidine beta-D-glucohydrolase | H2O + 3-alpha(S)-Strictosidine <=> D-Glucose + Strictosidine aglycone | system | 3.2.1.105 | g2857 | -
R05844: rxn04076 | Strictosidine aglycone <=> Dialdehyde | system | - | - | -
R05845: rxn04077 | H+ + Dialdehyde <=> H2O + 4,21-Dehydrocorynantheine aldehyde | system | - | - | -
R05824: rxn04057 | 4,21-Dehydrocorynantheine aldehyde <=> 4,21-Dehydrogeissoschizine | system | - | - | -
R05846: rxn04078 | 4,21-Dehydrogeissoschizine <=> Cathenamine | system | - | - | -
R05876: acyl-CoA:16-epivellosimine O-acetyltransferase (cyclizing) | Acetyl-CoA + 16-Epivellosimine <=> CoA + Vinorine | system | 2.3.1.160 | g2857 | -
R05826: rxn04059 | 16-Epivellosimine <=> Vellosimine | system | - | - | -